mergedModel (LewisLabUCSD/celegans_reconciliation): Mitochondrial fatty acid beta oxidation
Organism: Caenorhabditis elegans
18 reactions and 20 genes.

1. Beta oxidation of oleic acid (mitochondrial) (RMC0089)
   Coenzyme A + Nicotinamide adenine dinucleotide + H2O + Flavin adenine dinucleotide oxidized + Octadecenoyl-CoA (n-C18:1CoA) -> Acetyl-CoA + Nicotinamide adenine dinucleotide - reduced + H+ + Flavin adenine dinucleotide reduced + Palmitoleyl-coA  (mitochondrion)
   Genes: (acdh-7 [WBGene00020812] or acdh-8 [WBGene00019406] or acdh-10 [WBGene00020366] or acdh-12 [WBGene00017125]) and ((ech-6 [WBGene00001155] or ech-7 [WBGene00001156]) or (ech-1.2 [WBGene00020347] or ech-1.1 [ech-1]) or ech-3 [WBGene00001152]) and ((ech-1.2 [WBGene00020347] or ech-1.1 [ech-1]) or (B0272.3 [WBGene00007129] or F54C8.1 [WBGene00010035] or ech-8 [WBGene00001157] or ech-9 [WBGene00001158] or hacd-1 [WBGene00019978])) and (hadb-1 [WBGene00015125] or acaa-2 [WBGene00009952])
   Note: GENE_LIST: acdh-10; acdh-12; F54C8.1; B0272.3; ech-8; ech-9; ech-6; ech-7; T08B2.7; ech-3; ech-1; acdh-7; B0303.3; hacd-1; acdh-8; F53A2.7
Equation: [m] : coa + h2o + nad + fad + odecoa = accoa + h + fadh2 + nadh + fa16p1n7coa

2. Beta oxidation of palmitoleic acid (mitochondrial) (RMC0088)
   4 Coenzyme A + 4 Nicotinamide adenine dinucleotide + 4 H2O + 3 Flavin adenine dinucleotide oxidized + Palmitoleyl-coA -> 4 Acetyl-CoA + 4 Nicotinamide adenine dinucleotide - reduced + 4 H+ + 3 Flavin adenine dinucleotide reduced + Octanoyl-CoA (n-C8:0CoA)  (mitochondrion)
   Genes: (acdh-7 [WBGene00020812] or acdh-8 [WBGene00019406] or acdh-10 [WBGene00020366] or acdh-12 [WBGene00017125]) and (ech-4 [WBGene00001153] or B0272.4 [WBGene00007130]) and ((ech-6 [WBGene00001155] or ech-7 [WBGene00001156]) or (ech-1.2 [WBGene00020347] or ech-1.1 [ech-1]) or ech-3 [WBGene00001152]) and ((ech-1.2 [WBGene00020347] or ech-1.1 [ech-1]) or (B0272.3 [WBGene00007129] or F54C8.1 [WBGene00010035] or ech-8 [WBGene00001157] or ech-9 [WBGene00001158] or hacd-1 [WBGene00019978])) and (hadb-1 [WBGene00015125] or acaa-2 [WBGene00009952])
   Note: GENE_LIST: acdh-10; B0272.4; acdh-12; F54C8.1; B0272.3; ech-8; ech-9; ech-6; ech-7; ech-4; ech-3; acdh-8; acdh-7; B0303.3; ech-1; hacd-1; T08B2.7; F53A2.7
Equation: [m] : (4) coa + (4) h2o + (4) nad + (3) fad + fa16p1n7coa = (4) accoa + (4) h + (3) fadh2 + (4) nadh + occoa

3. Beta oxidation of vaccenic acid (mitochondrial) (RMC0090)
   5 Coenzyme A + 5 Nicotinamide adenine dinucleotide + 5 H2O + 4 Flavin adenine dinucleotide oxidized + Vaccenyl coenzyme A -> 5 Acetyl-CoA + 5 Nicotinamide adenine dinucleotide - reduced + 5 H+ + 4 Flavin adenine dinucleotide reduced + Octanoyl-CoA (n-C8:0CoA)  (mitochondrion)
   Genes: (acdh-7 [WBGene00020812] or acdh-8 [WBGene00019406] or acdh-10 [WBGene00020366] or acdh-12 [WBGene00017125]) and (ech-4 [WBGene00001153] or B0272.4 [WBGene00007130]) and ((ech-6 [WBGene00001155] or ech-7 [WBGene00001156]) or (ech-1.2 [WBGene00020347] or ech-1.1 [ech-1]) or ech-3 [WBGene00001152]) and ((ech-1.2 [WBGene00020347] or ech-1.1 [ech-1]) or (B0272.3 [WBGene00007129] or F54C8.1 [WBGene00010035] or ech-8 [WBGene00001157] or ech-9 [WBGene00001158] or hacd-1 [WBGene00019978])) and (hadb-1 [WBGene00015125] or acaa-2 [WBGene00009952])
   Note: GENE_LIST: acdh-10; B0272.4; acdh-12; F54C8.1; B0272.3; ech-8; ech-9; ech-6; ech-7; ech-4; ech-3; acdh-8; acdh-7; B0303.3; ech-1; hacd-1; T08B2.7; F53A2.7
Equation: [m] : (5) coa + (5) h2o + (5) nad + (4) fad + vacccoa = (5) accoa + (5) h + (4) fadh2 + (5) nadh + occoa

4. Beta oxidation of linoleic acid (mitochondrial) (RMC0091)
   2 Coenzyme A + 2 Nicotinamide adenine dinucleotide + 2 H2O + 2 Flavin adenine dinucleotide oxidized + linoleic coenzyme A -> 2 Acetyl-CoA + 2 Nicotinamide adenine dinucleotide - reduced + 2 H+ + 2 Flavin adenine dinucleotide reduced + Intermediary fatty acid C14:2  (mitochondrion)
   Genes: (acdh-7 [WBGene00020812] or acdh-8 [WBGene00019406] or acdh-10 [WBGene00020366] or acdh-12 [WBGene00017125]) and ((ech-6 [WBGene00001155] or ech-7 [WBGene00001156]) or (ech-1.2 [WBGene00020347] or ech-1.1 [ech-1]) or ech-3 [WBGene00001152]) and ((ech-1.2 [WBGene00020347] or ech-1.1 [ech-1]) or (B0272.3 [WBGene00007129] or F54C8.1 [WBGene00010035] or ech-8 [WBGene00001157] or ech-9 [WBGene00001158] or hacd-1 [WBGene00019978])) and (hadb-1 [WBGene00015125] or acaa-2 [WBGene00009952])
   Note: GENE_LIST: acdh-10; acdh-12; F54C8.1; B0272.3; ech-8; ech-9; ech-6; ech-7; T08B2.7; ech-3; ech-1; acdh-7; B0303.3; hacd-1; acdh-8; F53A2.7
Equation: [m] : (2) coa + (2) h2o + (2) nad + (2) fad + lnlccoa = (2) accoa + (2) h + (2) fadh2 + (2) nadh + fa14p2n6coa

5. Beta oxidation of intermediary fatty acid C14:2 (mitochondrial) (RMC0092)
   3 Coenzyme A + 3 Nicotinamide adenine dinucleotide + 3 H2O + Nicotinamide adenine dinucleotide phosphate - reduced + 2 Flavin adenine dinucleotide oxidized + Intermediary fatty acid C14:2 -> 3 Acetyl-CoA + 3 Nicotinamide adenine dinucleotide - reduced + 2 H+ + Nicotinamide adenine dinucleotide phosphate + 2 Flavin adenine dinucleotide reduced + Octanoyl-CoA (n-C8:0CoA)  (mitochondrion)
   Genes: (acdh-7 [WBGene00020812] or acdh-8 [WBGene00019406] or acdh-10 [WBGene00020366] or acdh-12 [WBGene00017125]) and (ech-4 [WBGene00001153] or B0272.4 [WBGene00007130]) and (decr-1.2 [WBGene00012177] or decr-1.3 [WBGene00011467]) and ((ech-6 [WBGene00001155] or ech-7 [WBGene00001156]) or (ech-1.2 [WBGene00020347] or ech-1.1 [ech-1]) or ech-3 [WBGene00001152]) and ((ech-1.2 [WBGene00020347] or ech-1.1 [ech-1]) or (B0272.3 [WBGene00007129] or F54C8.1 [WBGene00010035] or ech-8 [WBGene00001157] or ech-9 [WBGene00001158] or hacd-1 [WBGene00019978])) and (hadb-1 [WBGene00015125] or acaa-2 [WBGene00009952])
   Note: GENE_LIST: acdh-10; B0272.4; acdh-12; F54C8.1; B0272.3; ech-8; ech-9; ech-6; ech-7; T08B2.7; ech-3; ech-1; decr-1.2; acdh-7; B0303.3; acdh-8; decr-1.3; hacd-1; ech-4; F53A2.7
Equation: [m] : (3) coa + (3) h2o + (3) nad + (2) fad + nadph + fa14p2n6coa = (3) accoa + (2) h + (2) fadh2 + (3) nadh + nadp + occoa

6. Beta oxidation of eicosatrieonic acid (mitochondrial) (RMC0093)
   2 Coenzyme A + 2 Nicotinamide adenine dinucleotide + 2 H2O + 2 Flavin adenine dinucleotide oxidized + dihomo-gamma-linolenyl coenzyme A -> 2 Acetyl-CoA + 2 Nicotinamide adenine dinucleotide - reduced + 2 H+ + 2 Flavin adenine dinucleotide reduced + Intermediary fatty acid C16:3  (mitochondrion)
   Genes: (acdh-7 [WBGene00020812] or acdh-8 [WBGene00019406] or acdh-10 [WBGene00020366] or acdh-12 [WBGene00017125]) and ((ech-6 [WBGene00001155] or ech-7 [WBGene00001156]) or (ech-1.2 [WBGene00020347] or ech-1.1 [ech-1]) or ech-3 [WBGene00001152]) and ((ech-1.2 [WBGene00020347] or ech-1.1 [ech-1]) or (B0272.3 [WBGene00007129] or F54C8.1 [WBGene00010035] or ech-8 [WBGene00001157] or ech-9 [WBGene00001158] or hacd-1 [WBGene00019978])) and (hadb-1 [WBGene00015125] or acaa-2 [WBGene00009952])
   Note: GENE_LIST: acdh-10; acdh-12; F54C8.1; B0272.3; ech-8; ech-9; ech-6; ech-7; T08B2.7; ech-3; ech-1; acdh-7; B0303.3; hacd-1; acdh-8; F53A2.7
Equation: [m] : (2) coa + (2) h2o + (2) nad + (2) fad + dlnlcgcoa = (2) accoa + (2) h + (2) fadh2 + (2) nadh + fa16p3n6coa

7. Beta oxidation of intermediary fatty acid C16:3 (mitochondrial) (RMC0094)
   Coenzyme A + Nicotinamide adenine dinucleotide + H2O + Nicotinamide adenine dinucleotide phosphate - reduced + Flavin adenine dinucleotide oxidized + Intermediary fatty acid C16:3 -> Acetyl-CoA + Nicotinamide adenine dinucleotide - reduced + Nicotinamide adenine dinucleotide phosphate + Flavin adenine dinucleotide reduced + Intermediary fatty acid C14:2  (mitochondrion)
   Genes: (acdh-7 [WBGene00020812] or acdh-8 [WBGene00019406] or acdh-10 [WBGene00020366] or acdh-12 [WBGene00017125]) and (ech-4 [WBGene00001153] or B0272.4 [WBGene00007130]) and (decr-1.2 [WBGene00012177] or decr-1.3 [WBGene00011467]) and ((ech-6 [WBGene00001155] or ech-7 [WBGene00001156]) or (ech-1.2 [WBGene00020347] or ech-1.1 [ech-1]) or ech-3 [WBGene00001152]) and ((ech-1.2 [WBGene00020347] or ech-1.1 [ech-1]) or (B0272.3 [WBGene00007129] or F54C8.1 [WBGene00010035] or ech-8 [WBGene00001157] or ech-9 [WBGene00001158] or hacd-1 [WBGene00019978])) and (hadb-1 [WBGene00015125] or acaa-2 [WBGene00009952])
   Note: GENE_LIST: acdh-10; B0272.4; acdh-12; F54C8.1; B0272.3; ech-8; ech-9; ech-6; ech-7; T08B2.7; ech-3; ech-1; decr-1.2; acdh-7; B0303.3; acdh-8; decr-1.3; hacd-1; ech-4; F53A2.7
Equation: [m] : coa + h2o + nad + nadph + fad + fa16p3n6coa = accoa + fadh2 + nadh + nadp + fa14p2n6coa

8. Beta oxidation of arachidonic acid (mitochondrial) (RMC0095)
   2 Coenzyme A + 2 Nicotinamide adenine dinucleotide + 2 H2O + Flavin adenine dinucleotide oxidized + C20:4-CoA -> 2 Acetyl-CoA + 2 Nicotinamide adenine dinucleotide - reduced + 2 H+ + Flavin adenine dinucleotide reduced + Intermediary fatty acid C16:3  (mitochondrion)
   Genes: (acdh-7 [WBGene00020812] or acdh-8 [WBGene00019406] or acdh-10 [WBGene00020366] or acdh-12 [WBGene00017125]) and (ech-4 [WBGene00001153] or B0272.4 [WBGene00007130]) and ((ech-6 [WBGene00001155] or ech-7 [WBGene00001156]) or (ech-1.2 [WBGene00020347] or ech-1.1 [ech-1]) or ech-3 [WBGene00001152]) and ((ech-1.2 [WBGene00020347] or ech-1.1 [ech-1]) or (B0272.3 [WBGene00007129] or F54C8.1 [WBGene00010035] or ech-8 [WBGene00001157] or ech-9 [WBGene00001158] or hacd-1 [WBGene00019978])) and (hadb-1 [WBGene00015125] or acaa-2 [WBGene00009952])
   Note: GENE_LIST: acdh-10; B0272.4; acdh-12; F54C8.1; B0272.3; ech-8; ech-9; ech-6; ech-7; ech-4; ech-3; acdh-8; acdh-7; B0303.3; ech-1; hacd-1; T08B2.7; F53A2.7
Equation: [m] : (2) coa + (2) h2o + (2) nad + fad + arachdcoa = (2) accoa + (2) h + fadh2 + (2) nadh + fa16p3n6coa

9. Beta oxidation of eicosatetraeonic acid (mitochondrial) (RMC0096)
   2 Coenzyme A + 2 Nicotinamide adenine dinucleotide + 2 H2O + 2 Flavin adenine dinucleotide oxidized + eicosatetranoyl coenzyme A -> 2 Acetyl-CoA + 2 Nicotinamide adenine dinucleotide - reduced + 2 H+ + 2 Flavin adenine dinucleotide reduced + Intermediary fatty acid C16:4  (mitochondrion)
   Genes: (acdh-7 [WBGene00020812] or acdh-8 [WBGene00019406] or acdh-10 [WBGene00020366] or acdh-12 [WBGene00017125]) and ((ech-6 [WBGene00001155] or ech-7 [WBGene00001156]) or (ech-1.2 [WBGene00020347] or ech-1.1 [ech-1]) or ech-3 [WBGene00001152]) and ((ech-1.2 [WBGene00020347] or ech-1.1 [ech-1]) or (B0272.3 [WBGene00007129] or F54C8.1 [WBGene00010035] or ech-8 [WBGene00001157] or ech-9 [WBGene00001158] or hacd-1 [WBGene00019978])) and (hadb-1 [WBGene00015125] or acaa-2 [WBGene00009952])
   Note: GENE_LIST: acdh-10; acdh-12; F54C8.1; B0272.3; ech-8; ech-9; ech-6; ech-7; T08B2.7; ech-3; ech-1; acdh-7; B0303.3; hacd-1; acdh-8; F53A2.7
Equation: [m] : (2) coa + (2) h2o + (2) nad + (2) fad + eicostetcoa = (2) accoa + (2) h + (2) fadh2 + (2) nadh + fa16p4n3coa

10. Beta oxidation of intermediary fatty acid C16:4 (mitochondrial) (RMC0097)
   4 Coenzyme A + 4 Nicotinamide adenine dinucleotide + 4 H2O + 2 Nicotinamide adenine dinucleotide phosphate - reduced + 3 Flavin adenine dinucleotide oxidized + Intermediary fatty acid C16:4 -> 4 Acetyl-CoA + 4 Nicotinamide adenine dinucleotide - reduced + 2 H+ + 2 Nicotinamide adenine dinucleotide phosphate + 3 Flavin adenine dinucleotide reduced + Intermediary fatty acid C8:1  (mitochondrion)
   Genes: (acdh-7 [WBGene00020812] or acdh-8 [WBGene00019406] or acdh-10 [WBGene00020366] or acdh-12 [WBGene00017125]) and (ech-4 [WBGene00001153] or B0272.4 [WBGene00007130]) and (decr-1.2 [WBGene00012177] or decr-1.3 [WBGene00011467]) and ((ech-6 [WBGene00001155] or ech-7 [WBGene00001156]) or (ech-1.2 [WBGene00020347] or ech-1.1 [ech-1]) or ech-3 [WBGene00001152]) and ((ech-1.2 [WBGene00020347] or ech-1.1 [ech-1]) or (B0272.3 [WBGene00007129] or F54C8.1 [WBGene00010035] or ech-8 [WBGene00001157] or ech-9 [WBGene00001158] or hacd-1 [WBGene00019978])) and (hadb-1 [WBGene00015125] or acaa-2 [WBGene00009952])
   Note: GENE_LIST: acdh-10; B0272.4; acdh-12; F54C8.1; B0272.3; ech-8; ech-9; ech-6; ech-7; T08B2.7; ech-3; ech-1; decr-1.2; acdh-7; B0303.3; acdh-8; decr-1.3; hacd-1; ech-4; F53A2.7
Equation: [m] : (4) coa + (4) h2o + (4) nad + (3) fad + (2) nadph + fa16p4n3coa = (4) accoa + (2) h + (3) fadh2 + (4) nadh + (2) nadp + fa8p1n3coa

11. Beta oxidation of intermediary fatty acid fa8p1n3 (RMC0100)
   2 Coenzyme A + 2 Nicotinamide adenine dinucleotide + 2 H2O + Flavin adenine dinucleotide oxidized + Intermediary fatty acid C8:1 -> 2 Acetyl-CoA + 2 Nicotinamide adenine dinucleotide - reduced + 2 H+ + Flavin adenine dinucleotide reduced + Butanoyl-CoA  (mitochondrion)
   Genes: (acdh-7 [WBGene00020812] or acdh-8 [WBGene00019406] or acdh-10 [WBGene00020366]) and (ech-4 [WBGene00001153] or B0272.4 [WBGene00007130]) and ((ech-6 [WBGene00001155] or ech-7 [WBGene00001156]) or (ech-1.2 [WBGene00020347] or ech-1.1 [ech-1]) or ech-3 [WBGene00001152]) and ((ech-1.2 [WBGene00020347] or ech-1.1 [ech-1]) or (B0272.3 [WBGene00007129] or F54C8.1 [WBGene00010035] or ech-8 [WBGene00001157] or ech-9 [WBGene00001158] or hacd-1 [WBGene00019978])) and (hadb-1 [WBGene00015125] or acaa-2 [WBGene00009952])
   Note: GENE_LIST: acdh-10; B0272.4; F54C8.1; B0272.3; ech-8; ech-9; ech-6; ech-7; ech-4; ech-3; acdh-8; acdh-7; B0303.3; ech-1; hacd-1; T08B2.7; F53A2.7
Equation: [m] : (2) coa + (2) h2o + (2) nad + fad + fa8p1n3coa = (2) accoa + (2) h + fadh2 + (2) nadh + btcoa

12. Beta oxidation of eicosapentanoic acid (mitochondrial) (RMC0098)
   2 Coenzyme A + 2 Nicotinamide adenine dinucleotide + 2 H2O + Flavin adenine dinucleotide oxidized + timnodonyl coenzyme A -> 2 Acetyl-CoA + 2 Nicotinamide adenine dinucleotide - reduced + 2 H+ + Flavin adenine dinucleotide reduced + Intermediary fatty acid C16:4  (mitochondrion)
   Genes: (acdh-7 [WBGene00020812] or acdh-8 [WBGene00019406] or acdh-10 [WBGene00020366] or acdh-12 [WBGene00017125]) and (ech-4 [WBGene00001153] or B0272.4 [WBGene00007130]) and ((ech-6 [WBGene00001155] or ech-7 [WBGene00001156]) or (ech-1.2 [WBGene00020347] or ech-1.1 [ech-1]) or ech-3 [WBGene00001152]) and ((ech-1.2 [WBGene00020347] or ech-1.1 [ech-1]) or (B0272.3 [WBGene00007129] or F54C8.1 [WBGene00010035] or ech-8 [WBGene00001157] or ech-9 [WBGene00001158] or hacd-1 [WBGene00019978])) and (hadb-1 [WBGene00015125] or acaa-2 [WBGene00009952])
   Note: GENE_LIST: acdh-10; B0272.4; acdh-12; F54C8.1; B0272.3; ech-8; ech-9; ech-6; ech-7; ech-4; ech-3; acdh-8; acdh-7; B0303.3; ech-1; hacd-1; T08B2.7; F53A2.7
Equation: [m] : (2) coa + (2) h2o + (2) nad + fad + tmndnccoa = (2) accoa + (2) h + fadh2 + (2) nadh + fa16p4n3coa

13. Beta oxidation of fa17p0iso (mitochondrial) (RMC0103)
   Coenzyme A + Nicotinamide adenine dinucleotide + H2O + Flavin adenine dinucleotide oxidized + Fatty acyl (C17:iso) coa -> Acetyl-CoA + Nicotinamide adenine dinucleotide - reduced + H+ + Flavin adenine dinucleotide reduced + Fatty acyl (C15:iso) coa  (mitochondrion)
   Genes: (acdh-7 [WBGene00020812] or acdh-8 [WBGene00019406] or acdh-10 [WBGene00020366] or acdh-12 [WBGene00017125]) and ((ech-6 [WBGene00001155] or ech-7 [WBGene00001156]) or (ech-1.2 [WBGene00020347] or ech-1.1 [ech-1]) or ech-3 [WBGene00001152]) and ((ech-1.2 [WBGene00020347] or ech-1.1 [ech-1]) or (B0272.3 [WBGene00007129] or F54C8.1 [WBGene00010035] or ech-8 [WBGene00001157] or ech-9 [WBGene00001158] or hacd-1 [WBGene00019978])) and (hadb-1 [WBGene00015125] or acaa-2 [WBGene00009952])
   Note: GENE_LIST: acdh-10; acdh-12; F54C8.1; B0272.3; ech-8; ech-9; ech-6; ech-7; T08B2.7; ech-3; ech-1; acdh-7; B0303.3; hacd-1; acdh-8; F53A2.7
Equation: [m] : coa + h2o + nad + fad + fa17p0isocoa = accoa + h + fadh2 + nadh + fa15p0isocoa

14. Beta oxidation of fa15p0iso (mitochondrial) (RMC0104)
   3 Coenzyme A + 3 Nicotinamide adenine dinucleotide + 3 H2O + 3 Flavin adenine dinucleotide oxidized + Fatty acyl (C15:iso) coa -> 3 Acetyl-CoA + 3 Nicotinamide adenine dinucleotide - reduced + 3 H+ + 3 Flavin adenine dinucleotide reduced + Fatty acyl (C9:iso) coa  (mitochondrion)
   Genes: (acdh-7 [WBGene00020812] or acdh-8 [WBGene00019406] or acdh-10 [WBGene00020366] or acdh-12 [WBGene00017125]) and ((ech-6 [WBGene00001155] or ech-7 [WBGene00001156]) or (ech-1.2 [WBGene00020347] or ech-1.1 [ech-1]) or ech-3 [WBGene00001152]) and ((ech-1.2 [WBGene00020347] or ech-1.1 [ech-1]) or (B0272.3 [WBGene00007129] or F54C8.1 [WBGene00010035] or ech-8 [WBGene00001157] or ech-9 [WBGene00001158] or hacd-1 [WBGene00019978])) and (hadb-1 [WBGene00015125] or acaa-2 [WBGene00009952])
   Note: GENE_LIST: acdh-10; acdh-12; F54C8.1; B0272.3; ech-8; ech-9; ech-6; ech-7; T08B2.7; ech-3; ech-1; acdh-7; B0303.3; hacd-1; acdh-8; F53A2.7
Equation: [m] : (3) coa + (3) h2o + (3) nad + (3) fad + fa15p0isocoa = (3) accoa + (3) h + (3) fadh2 + (3) nadh + fa9p0isocoa

15. Beta oxidation of fa9p0iso (RMC0105)
   2 Coenzyme A + 2 Nicotinamide adenine dinucleotide + 2 H2O + 2 Flavin adenine dinucleotide oxidized + Fatty acyl (C9:iso) coa -> 2 Acetyl-CoA + 2 Nicotinamide adenine dinucleotide - reduced + 2 H+ + 2 Flavin adenine dinucleotide reduced + Isovaleryl-CoA  (mitochondrion)
   Genes: (acdh-7 [WBGene00020812] or acdh-8 [WBGene00019406] or acdh-10 [WBGene00020366]) and ((ech-6 [WBGene00001155] or ech-7 [WBGene00001156]) or (ech-1.2 [WBGene00020347] or ech-1.1 [ech-1]) or ech-3 [WBGene00001152]) and ((ech-1.2 [WBGene00020347] or ech-1.1 [ech-1]) or (B0272.3 [WBGene00007129] or F54C8.1 [WBGene00010035] or ech-8 [WBGene00001157] or ech-9 [WBGene00001158] or hacd-1 [WBGene00019978])) and (hadb-1 [WBGene00015125] or acaa-2 [WBGene00009952])
   Note: GENE_LIST: acdh-10; F54C8.1; B0272.3; ech-8; ech-9; ech-6; ech-7; T08B2.7; ech-3; ech-1; acdh-7; B0303.3; hacd-1; acdh-8; F53A2.7
Equation: [m] : (2) coa + (2) h2o + (2) nad + (2) fad + fa9p0isocoa = (2) accoa + (2) h + (2) fadh2 + (2) nadh + ivcoa

16. Beta oxidation of fa19c11 (mitochondrial) (RMC0106)
   Coenzyme A + Nicotinamide adenine dinucleotide + H2O + Flavin adenine dinucleotide oxidized + cis-11,12-methyleneoctadecanoyl coa -> Acetyl-CoA + Nicotinamide adenine dinucleotide - reduced + H+ + Flavin adenine dinucleotide reduced + cis-9,10-methylenehexadecanoyl coa  (mitochondrion)
   Genes: (acdh-7 [WBGene00020812] or acdh-8 [WBGene00019406] or acdh-10 [WBGene00020366] or acdh-12 [WBGene00017125]) and ((ech-6 [WBGene00001155] or ech-7 [WBGene00001156]) or (ech-1.2 [WBGene00020347] or ech-1.1 [ech-1]) or ech-3 [WBGene00001152]) and ((ech-1.2 [WBGene00020347] or ech-1.1 [ech-1]) or (B0272.3 [WBGene00007129] or F54C8.1 [WBGene00010035] or ech-8 [WBGene00001157] or ech-9 [WBGene00001158] or hacd-1 [WBGene00019978])) and (hadb-1 [WBGene00015125] or acaa-2 [WBGene00009952])
   Note: GENE_LIST: acdh-10; acdh-12; F54C8.1; B0272.3; ech-8; ech-9; ech-6; ech-7; T08B2.7; ech-3; ech-1; acdh-7; B0303.3; hacd-1; acdh-8; F53A2.7
Equation: [m] : coa + h2o + nad + fad + fa19c11coa = accoa + h + fadh2 + nadh + fa17c9coa

17. Beta oxidation of fa17c9 (mitochondrial) (RMC0107)
   3 Coenzyme A + 3 Nicotinamide adenine dinucleotide + 3 H2O + 3 Flavin adenine dinucleotide oxidized + cis-9,10-methylenehexadecanoyl coa -> 3 Acetyl-CoA + 3 Nicotinamide adenine dinucleotide - reduced + 3 H+ + 3 Flavin adenine dinucleotide reduced + cis-3,4-methylenedecanoyl coa  (mitochondrion)
   Genes: (acdh-7 [WBGene00020812] or acdh-8 [WBGene00019406] or acdh-10 [WBGene00020366] or acdh-12 [WBGene00017125]) and ((ech-6 [WBGene00001155] or ech-7 [WBGene00001156]) or (ech-1.2 [WBGene00020347] or ech-1.1 [ech-1]) or ech-3 [WBGene00001152]) and ((ech-1.2 [WBGene00020347] or ech-1.1 [ech-1]) or (B0272.3 [WBGene00007129] or F54C8.1 [WBGene00010035] or ech-8 [WBGene00001157] or ech-9 [WBGene00001158] or hacd-1 [WBGene00019978])) and (hadb-1 [WBGene00015125] or acaa-2 [WBGene00009952])
   Note: GENE_LIST: acdh-10; acdh-12; F54C8.1; B0272.3; ech-8; ech-9; ech-6; ech-7; T08B2.7; ech-3; ech-1; acdh-7; B0303.3; hacd-1; acdh-8; F53A2.7
Equation: [m] : (3) coa + (3) h2o + (3) nad + (3) fad + fa17c9coa = (3) accoa + (3) h + (3) fadh2 + (3) nadh + fa11c3coa

18. Beta oxidation of stcoa (mitochondrial) (RMC0126)
   Coenzyme A + Nicotinamide adenine dinucleotide + H2O + Flavin adenine dinucleotide oxidized + Stearoyl-CoA (n-C18:0CoA) -> Acetyl-CoA + Nicotinamide adenine dinucleotide - reduced + H+ + Flavin adenine dinucleotide reduced + Palmitoyl-CoA (n-C16:0CoA)  (mitochondrion)
   Genes: (acdh-7 [WBGene00020812] or acdh-8 [WBGene00019406] or acdh-10 [WBGene00020366] or acdh-12 [WBGene00017125]) and ((ech-6 [WBGene00001155] or ech-7 [WBGene00001156]) or (ech-1.2 [WBGene00020347] or ech-1.1 [ech-1]) or ech-3 [WBGene00001152]) and ((ech-1.2 [WBGene00020347] or ech-1.1 [ech-1]) or (B0272.3 [WBGene00007129] or F54C8.1 [WBGene00010035] or ech-8 [WBGene00001157] or ech-9 [WBGene00001158] or hacd-1 [WBGene00019978])) and (hadb-1 [WBGene00015125] or acaa-2 [WBGene00009952])
   Note: GENE_LIST: acdh-10; acdh-12; F54C8.1; B0272.3; ech-8; ech-9; ech-6; ech-7; T08B2.7; ech-3; ech-1; acdh-7; B0303.3; hacd-1; acdh-8; F53A2.7
Equation: [m] : coa + h2o + nad + fad + stcoa = accoa + h + fadh2 + nadh + pmtcoa

Genes: acdh-7, acdh-8, acdh-10, acdh-12, ech-4, B0272.4, ech-6, ech-7, ech-1.2, ech-1.1, ech-3, B0272.3, F54C8.1, ech-8, ech-9, hacd-1, hadb-1, acaa-2, decr-1.2, decr-1.3